One subsystem of Path2Models BMID000000140624, a genome-scale metabolic model of Rickettsia conorii (strain ATCC VR-613 / Malish 7): 2 reactions and 1 gene.
The model assigns no subsystems; reactions are grouped by the KEGG pathway of their KEGG reaction, so a group may be only a fragment of its pathway. Arrows are two-way because the pipeline did not curate directions.

- 2-oxoglutarate + L-phenylalanine <-> keto-phenylpyruvate + L-glutamate in the intracellular. L-Phenylalanine:2-oxoglutarate aminotransferase (EC 2.6.1.1, 2.6.1.24, 2.6.1.42, 2.6.1.5, 2.6.1.57, 2.6.1.58, 2.6.1.60, 2.6.1.7, 2.6.1.9), encoded by RC_RS00620.
- pyruvate + L-phenylalanine <-> keto-phenylpyruvate + L-alanine zwitterion in the intracellular. L-phenylalanine:pyruvate aminotransferase (EC 2.6.1.58), encoded by RC_RS00620.

Subsystem: Tropane, piperidine and pyridine alkaloid biosynthesis